AGORA2 Acinetobacter baumannii ABNIH15: ROS detoxification
Organism: Acinetobacter baumannii ABNIH15
3 reactions and 8 genes.

reaction | equation | compartment | EC | gene rule | PMID
SPODM: Superoxide Dismutase | 2 proton + 2 superoxide -> Hydrogen peroxide + O2 | cytosol | 1.15.1.1 | ABNIH15_RS30750 or ABNIH15_RS27870 | -
THIORDXi: hydrogen peroxide reductase (thioredoxin) | Hydrogen peroxide + Reduced thioredoxin -> 2 Water + Oxidized thioredoxin | cytosol | 1.11.1.7 | ABNIH15_RS33220 or ABNIH15_RS24230 | -
r0010: Hydrogen-Peroxide:Hydrogen-Peroxide Oxidoreductase Ec:1.11.1.6 | 2 Hydrogen peroxide -> 2 Water + O2 | cytosol | 1.11.1.6 | ABNIH15_RS37820 or ABNIH15_RS36665 or ABNIH15_RS24340 or ABNIH15_RS25540 | -

Genes: ABNIH15_RS30750, ABNIH15_RS27870, ABNIH15_RS33220, ABNIH15_RS24230, ABNIH15_RS37820, ABNIH15_RS36665, ABNIH15_RS24340, ABNIH15_RS25540